One subsystem of Path2Models BMID000000141950, a genome-scale metabolic model of Campylobacter jejuni (strain RM1221): 21 reactions and 29 genes.
The model assigns no subsystems; reactions are grouped by the KEGG pathway of their KEGG reaction, so a group may be only a fragment of its pathway. Arrows are two-way because the pipeline did not curate directions.

1. D-glycero-beta-D-manno-heptose-7-phosphate aldose-ketose-isomerase, EC 5.3.1.28
   sedoheptulose 7-phosphate(2-) ⇌ D-glycero-beta-D-manno-heptose 7-phosphate  (intracellular)
   Genes: CJE1285 or CJE1609

2. ATP:D-glycero-beta-D-manno-heptose 7-phosphate 1-phosphotransferase, EC 2.7.1.167
   H(+) + D-glycero-beta-D-manno-heptose 1,7-bisphosphate + ADP ⇌ D-glycero-beta-D-manno-heptose 7-phosphate + ATP  (intracellular)
   Genes: CJE1286

3. D-glycero-beta-D-manno-heptose 1,7-bisphosphate 7-phosphohydrolase, EC 3.1.3.82
   D-glycero-beta-D-manno-heptose 1,7-bisphosphate + H2O ⇌ D-glycero-beta-D-manno-heptose 1-phosphate + phosphate  (intracellular)
   Genes: CJE1288 or MetaCyc_GJC0_1314_MONOMER

4. ATP:D-glycero-beta-D-manno-heptose 1-phosphate adenylyltransferase, EC 2.7.7.70
   H(+) + D-glycero-beta-D-manno-heptose 1-phosphate + ATP ⇌ diphosphate(3-) + ADP-D-glycero-D-manno-heptose(2-)  (intracellular)
   Genes: CJE1286 or MetaCyc_GJC0_1312_MONOMER

5. ADP-D-glycero-D-manno-heptose 6-epimerase, EC 5.1.3.20
   ADP-D-glycero-D-manno-heptose(2-) ⇌ ADP-L-glycero-beta-D-manno-heptose  (intracellular)
   Genes: CJE1287 or MetaCyc_GJC0_1313_MONOMER

6. CTP:3-deoxy-D-manno-octulosonate cytidylyltransferase, EC 2.7.7.38
   H(+) + diphosphate(3-) + CMP-3-deoxy-D-manno-octulosonate ⇌ CTP(3-) + 3-deoxy-D-manno-octulosonate  (intracellular)
   Genes: CJE0904 or MetaCyc_GJC0_924_MONOMER

7. 3-Deoxy-D-manno-octulosonate-8-phosphate 8-phosphohydrolase, EC 3.1.3.45
   phosphate + 3-deoxy-D-manno-octulosonate ⇌ 8-phosphonato-3-deoxy-D-manno-oct-2-ulosonate(3-) + H2O  (intracellular)
   Genes: CJE0750 or MetaCyc_GJC0_767_MONOMER

8. phosphoenolpyruvate:D-arabinose-5-phosphate C-(1-carboxyvinyl)transferase (phosphate-hydrolysing, 2-carboxy-2-oxoethyl-forming), EC 2.5.1.55, 4.1.2.16
   D-arabinose 5-phosphate + H2O + phosphoenolpyruvate ⇌ 8-phosphonato-3-deoxy-D-manno-oct-2-ulosonate(3-) + phosphate  (intracellular)
   Genes: CJE0433 or MetaCyc_GJC0_438_MONOMER

9. GTP:D-glycero-alpha-D-manno-heptose 1-phosphate guanylyltransferase, EC 2.7.7.71
   H(+) + D-glycero-alpha-D-manno-heptose 1-phosphate + GTP ⇌ diphosphate(3-) + GDP-D-glycero-alpha-D-manno-heptose  (intracellular)
   Genes: CJE1608

10. R05146, EC 2.3.1.-
   (KDO)2-(lauroyl)-lipid IVA + holo-[acyl-carrier protein] ⇌ a dodecanoyl-[acp] + (KDO)2-lipid IVA  (intracellular)
   Genes: CJE1276 or MetaCyc_GJC0_1302_MONOMER

11. CMP-3-deoxy-D-manno-oct-2-ulosonate:(KDO)-lipid IVA 3-deoxy-D-manno-oct-2-ulosonate transferase, EC 2.4.99.13
   H(+) + CMP + (KDO)2-lipid IVA ⇌ (KDO)-lipid IVA + CMP-3-deoxy-D-manno-octulosonate  (intracellular)
   Genes: CJE0807 or MetaCyc_GJC0_822_MONOMER

12. CMP-3-deoxy-D-manno-oct-2-ulosonate:lipid IVA 3-deoxy-D-manno-oct-2-ulosonate transferase, EC 2.4.99.12
   H(+) + (KDO)-lipid IVA + CMP ⇌ lipid IVA(4-) + CMP-3-deoxy-D-manno-octulosonate  (intracellular)
   Genes: CJE0807 or MetaCyc_GJC0_822_MONOMER

13. ATP:2,3,2',3'-tetrakis(3-hydroxytetradecanoyl)-D-glucosaminyl-beta-D-1,6-glucosaminyl-alpha-phosphate 4-O'-phosphotransferase, EC 2.7.1.130
   H(+) + lipid IVA(4-) + ADP ⇌ lipid A disaccharide + ATP  (intracellular)
   Genes: CJE0902 or MetaCyc_GJC0_922_MONOMER

14. UDP-2,3-bis(3-hydroxytetradecanoyl)glucosamine:2,3-bis-(3-hydroxytetradecanoyl)-alpha-D-glucosaminyl-1-phosphate 2,3-bis(3-hydroxytetradecanoyl)-glucosaminyltransferase, EC 2.4.1.182
   H(+) + lipid A disaccharide + UDP ⇌ UDP-2,3-bis(3-hydroxytetradecanoyl)-D-glucosamine(2-) + lipid X(2-)  (intracellular)
   Genes: CJE0336 or MetaCyc_GJC0_341_MONOMER

15. UDP-2,3-bis[(3R)-3-hydroxymyristoyl]-alpha-D-glucosamine 2,3-bis[(3R)-3-hydroxymyristoyl]-beta-D-glucosaminyl 1-phosphate phosphohydrolase, EC 3.6.1.54
   2 H(+) + lipid X(2-) + UMP(2-) ⇌ UDP-2,3-bis(3-hydroxytetradecanoyl)-D-glucosamine(2-) + H2O  (intracellular)
   Genes: CJE0334

16. (3R)-3-hydroxymyristoyl-[acyl-carrier protein]:UDP-3-O-[(3R)-3-hydroxymyristoyl]-alpha-D-glucosamine N-acetyltransferase, EC 2.3.1.191
   UDP-2,3-bis(3-hydroxytetradecanoyl)-D-glucosamine(2-) + holo-[acyl-carrier protein] ⇌ (3R)-3-Hydroxytetradecanoyl-[acyl-carrier protein] + UDP-3-O-[(3R)-3-hydroxytetradecanoyl]-D-glucosamine(1-)  (intracellular)
   Genes: CJE0679

17. (R)-3-Hydroxytetradecanoly-[acyl-carrier-protein]:UDP-N-acetyl-glucosamine 3-O-(3-hydroxytetradecanoyl)transferase, EC 2.3.1.129
   UDP-3-O-[(3R)-3-hydroxytetradecanoyl]-N-acetyl-alpha-D-glucosamine + holo-[acyl-carrier protein] ⇌ (3R)-3-Hydroxytetradecanoyl-[acyl-carrier protein] + UDP-N-acetyl-alpha-D-glucosamine(2-)  (intracellular)
   Genes: CJE0323

18. UDP-3-O-[(3R)-3-hydroxymyristoyl]-N-acetylglucosamine amidohydrolase, EC 3.5.1.108
   H2O + UDP-3-O-[(3R)-3-hydroxytetradecanoyl]-N-acetyl-alpha-D-glucosamine ⇌ UDP-3-O-[(3R)-3-hydroxytetradecanoyl]-D-glucosamine(1-) + acetate  (intracellular)
   Genes: CJE0127 or MetaCyc_GJC0_131_MONOMER

19. ATP:D-glycero-alpha-D-manno-heptose 7-phosphate 1-phosphotransferase, EC 2.7.1.168
   H(+) + D-glycero-alpha-D-manno-heptose 1,7-bisphosphate + ADP ⇌ ATP + D-glycero-alpha-D-manno-heptose 7-phosphate  (intracellular)
   Genes: CJE1610

20. D-glycero-alpha-D-manno-heptose 7-phosphate aldose-ketose-isomerase, EC 5.3.1.28
   sedoheptulose 7-phosphate(2-) ⇌ D-glycero-alpha-D-manno-heptose 7-phosphate  (intracellular)
   Genes: CJE1285 or CJE1609

21. D-glycero-alpha-D-manno-heptose 1,7-bisphosphate 7-phosphohydrolase, EC 3.1.3.83
   H2O + D-glycero-alpha-D-manno-heptose 1,7-bisphosphate ⇌ D-glycero-alpha-D-manno-heptose 1-phosphate + phosphate  (intracellular)
   Genes: CJE1288

Subsystem: Lipopolysaccharide biosynthesis